# Vancomycin resistance - Moraxella sp. K02
KEGG pathway mork01502
Organism: Moraxella sp. K02 (Prokaryotes > Bacteria > other Gammaproteobacteria > Moraxella)
The steps and any description are KEGG's general ones. This genome's genes are matched to them by orthology.
Only part of this genome's gene assignments is listed here.
Class: Human Diseases > Drug resistance: antimicrobial

[Genes]
  mraY (MOXK02_19750): phospho-N-acetylmuramoyl-pentapeptide-transferase [K01000; EC 2.7.8.13]
  alr (MOXK02_13740): alanine racemase [K01775; EC 5.1.1.1]
  murG (MOXK02_03180): UDP-N-acetylglucosamine--N-acetylmuramyl-(pentapeptide) pyrophosphoryl-undecaprenol N-acetylglucosamine transferase [K02563; EC 2.4.1.227]
